AGORA2 Lachnoclostridium nov ERR2230065: Urea cycle
Organism: Lachnoclostridium nov ERR2230065
5 reactions and 6 genes.
Reactions are grouped by the subsystem they have in other AGORA2 strains.

1. N-acetylglutamate synthase (ACGS), EC 2.3.1.1
   Acetyl-CoA + L-glutamate → N-acetyl-L-glutamate(2-) + CoA + H+  (cytoplasm)
   Genes: ERR2230065.contigs.RAST.CDS.2021

2. Acetylornithine deacetylase, reversible (ACODAr), EC 3.5.1.14, 3.5.1.16
   N(2)-acetyl-L-ornithine + H2O ⇌ Acetate + Ornithine  (cytoplasm)
   Genes: ERR2230065.contigs.RAST.CDS.1273 or ERR2230065.contigs.RAST.CDS.1067

3. ornithine carbamoyltransferase (OCBT), EC 2.1.3.3
   Carbamoyl phosphate + Ornithine ⇌ L-citrulline + H+ + phosphate  (cytoplasm)
   Genes: ERR2230065.contigs.RAST.CDS.1272 or ERR2230065.contigs.RAST.CDS.2800

4. N-acetyl-g-glutamyl-phosphate reductase (AGPR), EC 1.2.1.38
   2-acetamido-5-oxopentanoate + NADP+ + phosphate ⇌ N-acetyl-L-gamma-glutamyl phosphate(3-) + H+ + NADPH  (cytoplasm)
   Genes: ERR2230065.contigs.RAST.CDS.2019

5. L-Glutamate 5-Semialdehyde Dehydratase (Spontaneous) (G5SADs)
   L-Glutamate 5-semialdehyde → 1-Pyrroline-5-carboxylate + H2O + H+  (cytoplasm)

Genes: ERR2230065.contigs.RAST.CDS.2021, ERR2230065.contigs.RAST.CDS.1273, ERR2230065.contigs.RAST.CDS.1067, ERR2230065.contigs.RAST.CDS.2019, ERR2230065.contigs.RAST.CDS.1272, ERR2230065.contigs.RAST.CDS.2800